CFT073 (PaulineGHG/aucomana), a genome-scale metabolic model of an organism or community that the file does not name: subsystems with one or two reactions (part 5 of 6)

salicylate degradation IV
- H+ + salicylate + ATP => (salicyl)adenylate + diphosphate in the cytosol. Putative salicyl-AMP ligase, encoded by (c2434) or (c2433).

pseudomonine biosynthesis
- H+ + salicylate + ATP => (salicyl)adenylate + diphosphate in the cytosol. Putative salicyl-AMP ligase, encoded by (c2434) or (c2433).

pyochelin biosynthesis
- H+ + salicylate + ATP => (salicyl)adenylate + diphosphate in the cytosol. Putative salicyl-AMP ligase, encoded by (c2434) or (c2433).

thymine degradation
- 5,6-dihydrothymine + NADP+ <=> NADPH + H+ + thymine in the cytosol. 5,6-Dihydrothymine:NADP+ oxidoreductase, encoded by c2680.
- 5,6-dihydrothymine + H2O <=> 3-(carbamoylamino)-2-methylpropanoate + H+ in the cytosol. 5,6-Dihydrothymine amidohydrolase, encoded by c3451.

salicortin biosynthesis
- benzylbenzoate + H2O <=> H+ + benzoate + benzyl alcohol in the cytosol. RXN-11272, encoded by c4189.

benzoate biosynthesis I (CoA-dependent, beta-oxidative)
- benzylbenzoate + H2O <=> H+ + benzoate + benzyl alcohol in the cytosol. RXN-11272, encoded by c4189.

8-amino-7-oxononanoate biosynthesis II
- a pimeloyl-[acp] + L-alanine + H+ => (8S)-8-amino-7-oxononanoate + CO2 + a soluble [acyl-carrier protein] in the cytosol. 8-amino-7-oxononanoate synthase, encoded by (c3715) or (c0856).

8-amino-7-oxononanoate biosynthesis IV
- a pimeloyl-[acp] + L-alanine + H+ => (8S)-8-amino-7-oxononanoate + CO2 + a soluble [acyl-carrier protein] in the cytosol. 8-amino-7-oxononanoate synthase, encoded by (c3715) or (c0856).

pyruvate to cytochrome bd oxidase electron transfer
- pyruvate + H2O + a ubiquinone => CO2 + an ubiquinol + acetate in the cytosol. pyruvate oxidase, encoded by c1004.
- 2 an ubiquinol [cytosol] + dioxygen [cytosol] + 4 H+ [cytosol] => 2 a ubiquinone [cytosol] + 4 H+ [extracellular] + 2 H2O [cytosol]. Ubiquinol oxidase polypeptide I, encoded by (c1120) or (c0812) or (c3987) or (c1119) or (c0811) or (c0542).

pyruvate to cytochrome bo oxidase electron transfer
- pyruvate + H2O + a ubiquinone => CO2 + an ubiquinol + acetate in the cytosol. pyruvate oxidase, encoded by c1004.
- dioxygen [cytosol] + 5 H+ [cytosol] + 2 an ubiquinol [cytosol] => 2 H2O [cytosol] + 2 a ubiquinone [cytosol] + 5 H+ [extracellular]. Cytochrome O ubiquinol oxidase protein cyoD, encoded by (c0542) or (c0541) or (c0543) or (c0540) or (c0539).

sulfolactate degradation III
- L-cysteate + 2-oxoglutarate <=> 3-sulfopyruvate + L-glutamate in the cytosol. Aspartate aminotransferase, encoded by (c2831) or (c1070) or (c2916) or (c1863).

coenzyme M biosynthesis II
- L-cysteate + 2-oxoglutarate <=> 3-sulfopyruvate + L-glutamate in the cytosol. Aspartate aminotransferase, encoded by (c2831) or (c1070) or (c2916) or (c1863).

(R)-cysteate degradation
- L-cysteate + 2-oxoglutarate <=> 3-sulfopyruvate + L-glutamate in the cytosol. Aspartate aminotransferase, encoded by (c2831) or (c1070) or (c2916) or (c1863).

xanthan biosynthesis
- UDP-α-D-glucose + di-trans,octa-cis-undecaprenyl phosphate => UMP + α-D-Glc-PP-Und in the cytosol. Putative colanic biosynthesis UDP-glucose lipid carrier transferase, encoded by c2572.

acetan biosynthesis
- UDP-α-D-glucose + di-trans,octa-cis-undecaprenyl phosphate => UMP + α-D-Glc-PP-Und in the cytosol. Putative colanic biosynthesis UDP-glucose lipid carrier transferase, encoded by c2572.

D-galactose degradation IV
- galactitol + NADP+ <=> Galactose + NADPH + H+ in the cytosol. D-Galactose:NADP+ 1-oxidoreductase, encoded by c0244.

L-ascorbate degradation IV
- L-idonate + NAD+ => 5-dehydro-D-gluconate + NADH + H+ in the cytosol. L-idonate 5-dehydrogenase, encoded by c5368.

hydrogen production V
- a reduced hydrogenase 3 + H+ => H2 + an oxidized hydrogenase 3 in the cytosol. hydrogenase, encoded by (c3282) or (c3281) or (c3283) or (c3284) or (c3279) or (c3280).

superpathway of photosynthetic hydrogen production
- a plastoquinone + NAD(P)H + H+ <=> a plastoquinol + NAD(P)+ in the cytosol. NAD(P)H dehydrogenase (plastoquinone), encoded by c3768.

1,4-dihydroxy-6-naphthoate biosynthesis II
- 6-amino-6-deoxyfutalosine + H2O => dehypoxanthine futalosine + adenine in the cytosol. 6-amino-6-deoxyfutalosine hydrolase, encoded by c0195.

tRNA methylation (yeast)
- a guanine10 in tRNA + S-adenosyl-L-methionine => an N2-methylguanine10 in tRNA + S-adenosyl-L-homocysteine + H+ in the cytosol. tRNA (Guanosine-2'-O-)-methyltransferase, encoded by c4476.
- S-adenosyl-L-methionine + guanine37 in tRNAPhe => an N1-methylguanine37 in tRNAPhe + H+ + S-adenosyl-L-homocysteine in the cytosol. RXN-14517, encoded by c3128.

two-component alkanesulfonate monooxygenase
- FMN + NADPH + 2 H+ => FMNH2 + NADP+ in the cytosol. FMN reductase, encoded by (c1080) or (c1144) or (c3323) or (c4791) or (c4636) or (c1894).
- an alkylsulfonate + FMNH2 + dioxygen => an aldehyde + sulfite + H2O + FMN + 2 H+ in the cytosol. Alkanesulfonate monooxygenase, encoded by c1078.

valproate beta-oxidation
- acetyl-CoA + propanoyl-CoA <=> 3-oxopentanoyl-CoA + coenzyme A in the cytosol. RXN-12561, encoded by (c2767) or (c3441).

4-oxopentanoate degradation
- acetyl-CoA + propanoyl-CoA <=> 3-oxopentanoyl-CoA + coenzyme A in the cytosol. RXN-12561, encoded by (c2767) or (c3441).

thiamine diphosphate biosynthesis II (Bacillus)
- 2-(2-carboxy-4-methylthiazol-5-yl)ethyl phosphate + 4-amino-2-methyl-5-(diphosphooxymethyl)pyrimidine + 2 H+ => thiamine phosphate + CO2 + diphosphate in the cytosol. Thiamine-phosphate pyrophosphorylase, encoded by c4950.
- thiamine phosphate + ATP => thiamine diphosphate + ADP in the cytosol. Thiamine-monophosphate kinase, encoded by c0528.

thiamine diphosphate biosynthesis III (Staphylococcus)
- 2-(2-carboxy-4-methylthiazol-5-yl)ethyl phosphate + 4-amino-2-methyl-5-(diphosphooxymethyl)pyrimidine + 2 H+ => thiamine phosphate + CO2 + diphosphate in the cytosol. Thiamine-phosphate pyrophosphorylase, encoded by c4950.

thiamine diphosphate biosynthesis I (E. coli)
- 2-[(2R,5Z)-2-carboxy-4-methylthiazol-5(2H)-ylidene]ethyl phosphate + 4-amino-2-methyl-5-(diphosphooxymethyl)pyrimidine + 2 H+ => thiamine phosphate + CO2 + diphosphate in the cytosol. thiamin phosphate synthase, encoded by c4950.
- thiamine phosphate + ATP => thiamine diphosphate + ADP in the cytosol. Thiamine-monophosphate kinase, encoded by c0528.

selenate reduction
- selenate + ATP + H+ => adenosine 5'-phosphoselenate + diphosphate in the cytosol. Sulfate adenylyltransferase, encoded by (c3319) or (c3318).
- selenite + 4 glutathione + 2 H+ => selenodiglutathione + glutathione disulfide + 3 H2O in the cytosol. Painter reaction, no gene assigned.

NADH repair (prokaryotes)
- NADH + H2O => (S)-NADHX in the cytosol. RXN-12753, no gene assigned.
- NADH + H2O => (R)-NADHX in the cytosol. RXN-12754, no gene assigned.

NADH repair
- NADH + H2O => (S)-NADHX in the cytosol. RXN-12753, no gene assigned.
- NADH + H2O => (R)-NADHX in the cytosol. RXN-12754, no gene assigned.

lipoate biosynthesis and incorporation III (Bacillus)
- an octanoyl-[acp] + [glycine cleavage system lipoyl-carrier protein]-L-lysine => a [glycine-cleavage complex H protein] N6-octanoyl-L-lysine + a soluble [acyl-carrier protein] + H+ in the cytosol. octanoyl:GcvH transferase, encoded by c0720.
- a [lipoyl-carrier protein] N6-octanoyl-L-lysine + 2 a reduced ferredoxin [iron-sulfur] cluster + 2 S-adenosyl-L-methionine + an [Fe-S] cluster scaffold protein carrying a [4Fe-4S]+2 cluster + 6 H+ => a [lipoyl-carrier protein]-N6-[(R)-dihydrolipoyl]-L-lysine + 2 5'-deoxyadenosine + 2 L-methionine + an [Fe-S] cluster scaffold protein + 2 S2- + 4 Fe2+ + 2 an oxidized ferredoxin [iron-sulfur] cluster in the cytosol. Lipoic acid synthetase, encoded by c0718.

lipoate salvage II
- H+ + (R)-lipoate + ATP => [(R)-lipoyl]adenylate + diphosphate in the cytosol. Lipoate-protein ligase A, encoded by c5471.
- [(R)-lipoyl]adenylate + [glycine cleavage system lipoyl-carrier protein]-L-lysine => a [glycine-cleavage complex H protein] N6-[(R)-lipoyl]-L-lysine + AMP + 2 H+ in the cytosol. Lipoate-protein ligase A, encoded by c5471.

4-hydroxyacetophenone degradation
- 4-acetoxyphenol + H2O => hydroquinone + acetate + H+ in the cytosol. aryl-ester hydrolase, encoded by c4189.

UDP-N,N'-diacetylbacillosamine biosynthesis
- UDP-N-acetyl-α-D-glucosamine => UDP-2-acetamido-2,6-dideoxy-α-D-xylo-hex-4-ulose + H2O in the cytosol. UDP-N-acetyl-alpha-D-glucosamine hydro-lyase, encoded by (c2571) or (c4713) or (c3720).

2-acetamido-4-amino-2,4,6-trideoxy-alpha-D-galactosyl-diphospho-ditrans,octacis-undecaprenol biosynthesis
- UDP-N-acetyl-α-D-glucosamine => UDP-2-acetamido-2,6-dideoxy-α-D-xylo-hex-4-ulose + H2O in the cytosol. UDP-N-acetyl-alpha-D-glucosamine hydro-lyase, encoded by (c2571) or (c4713) or (c3720).

UDP-yelosamine biosynthesis
- UDP-N-acetyl-α-D-glucosamine => UDP-2-acetamido-2,6-dideoxy-α-D-xylo-hex-4-ulose + H2O in the cytosol. UDP-N-acetyl-alpha-D-glucosamine hydro-lyase, encoded by (c2571) or (c4713) or (c3720).

UDP-N-acetyl-alpha-D-fucosamine biosynthesis
- UDP-N-acetyl-α-D-glucosamine => UDP-2-acetamido-2,6-dideoxy-α-D-xylo-hex-4-ulose + H2O in the cytosol. UDP-N-acetyl-alpha-D-glucosamine hydro-lyase, encoded by (c2571) or (c4713) or (c3720).

UDP-N-acetyl-alpha-D-quinovosamine biosynthesis
- UDP-N-acetyl-α-D-glucosamine => UDP-2-acetamido-2,6-dideoxy-α-D-xylo-hex-4-ulose + H2O in the cytosol. UDP-N-acetyl-alpha-D-glucosamine hydro-lyase, encoded by (c2571) or (c4713) or (c3720).

heptadecane biosynthesis
- stearate + a soluble [acyl-carrier protein] + ATP => a stearoyl-[acp] + AMP + diphosphate in the cytosol. acyl-[acyl-carrier-protein] synthetase  (n-C18:0), encoded by c3431.

diacylglycerol and triacylglycerol biosynthesis
- an acyl-CoA + sn-glycerol 3-phosphate => a 1-acyl-sn-glycerol 3-phosphate + coenzyme A in the cytosol. Glycerol-3-phosphate acyltransferase, encoded by c5011.
- an acyl-CoA + a 1-acyl-sn-glycerol 3-phosphate => a 1,2-diacyl-sn-glycerol 3-phosphate + coenzyme A in the cytosol. 1-acyl-sn-glycerol-3-phosphate acyltransferase, encoded by (c3758) or (c4807).

L-phenylalanine degradation V
- 4a-hydroxy-N10-formyltetrahydrofolate => an N10-formyl-7,8-dihydrofolate + H2O in the cytosol. RXN-13908, encoded by c0863.
- an N10-formyl-7,8-dihydrofolate + NADH + H+ => an N10-formyltetrahydrofolate + NAD+ in the cytosol. RXN-13909, encoded by (c0664) or (c3075).

tunicamycin biosynthesis
- UMP + H2O => uridine + phosphate in the cytosol. Uridine 5'-monophosphate phosphohydrolase, encoded by (c2832) or (c5454) or (c3311) or (c0600) or (c4898 and c4896 and c4895) or (c0750) or (c4898) or (c4895).

indole-3-acetate biosynthesis V (bacteria and fungi)
- (indol-3-yl)acetonitrile + 2 H2O => (indol-3-yl)acetate + ammonium in the cytosol. 3-Indoleacetonitrile aminohydrolase, encoded by c0716.

indole glucosinolate activation (herbivore attack)
- (indol-3-yl)acetonitrile + 2 H2O => (indol-3-yl)acetate + ammonium in the cytosol. 3-Indoleacetonitrile aminohydrolase, encoded by c0716.

ethylene biosynthesis II (microbes)
- H+ + H2O + (S)-1-pyrroline-5-carboxylate <=> L-glutamate-5-semialdehyde in the cytosol. L-glutamate 5-semialdehyde dehydratase (spontaneous), no gene assigned.
- L-glutamate-5-semialdehyde + H2O + NAD+ => L-glutamate + NADH + 2 H+ in the cytosol. L-Glutamate 5-semialdehyde:NAD+ oxidoreductase, encoded by c1151.

phospholipid remodeling (phosphatidylethanolamine, yeast)
- 1-(oleoyl)-sn-glycero-3-phosphoethanolamine + H2O => sn-glycero-3-phosphoethanolamine + oleate + H+ in the cytosol. Lysophospholipase L2, encoded by c4747.
- sn-glycero-3-phosphoethanolamine + H2O => sn-glycerol 3-phosphate + ethanolamine + H+ in the cytosol. glycerophosphorylethanolamine phosphodiesterase, encoded by (c2780) or (c4238).

baicalein degradation (hydrogen peroxide detoxification)
- baicalein + hydrogen peroxide => 6,7-dehydrobaicalein + 2 H2O in the cytosol. baicalein peroxidase, encoded by (c3008) or (c4900).

ubiquinol-6 biosynthesis from 4-aminobenzoate (yeast)
- all-trans-hexaprenyl diphosphate + 4-aminobenzoate => 3-all trans-hexaprenyl-4-aminobenzoate + diphosphate in the cytosol. p-aminobenzoate:hexaprenyldiphosphate heaxaprenyltransferase, encoded by c5010.
- S-adenosyl-L-methionine + 3-demethylubiquinol-6 => ubiquinol-6 + H+ + S-adenosyl-L-homocysteine in the cytosol. 3-demethylubiquinol-6 3-O-methyltransferase, encoded by c2774.

7-(3-amino-3-carboxypropyl)-wyosine biosynthesis
- S-adenosyl-L-methionine + guanine37 in tRNAPhe => an N1-methylguanine37 in tRNAPhe + H+ + S-adenosyl-L-homocysteine in the cytosol. RXN-14517, encoded by c3128.

methylwyosine biosynthesis
- S-adenosyl-L-methionine + guanine37 in tRNAPhe => an N1-methylguanine37 in tRNAPhe + H+ + S-adenosyl-L-homocysteine in the cytosol. RXN-14517, encoded by c3128.

D-glucuronate degradation I
- D-glucopyranuronate <=> aldehydo-D-glucuronate in the cytosol. RXN-14693, no gene assigned.

L-ascorbate biosynthesis IV (animals, D-glucuronate pathway)
- D-glucopyranuronate <=> aldehydo-D-glucuronate in the cytosol. RXN-14693, no gene assigned.

UDP-alpha-D-glucuronate biosynthesis (from myo-inositol)
- D-glucopyranuronate <=> aldehydo-D-glucuronate in the cytosol. RXN-14693, no gene assigned.

dimethyl sulfide degradation II (oxidation)
- methanesulfinate + FMNH2 + dioxygen => methanesulfonate + H2O + FMN + H+ in the cytosol. RXN-14710, no gene assigned.
- methanesulfonate + dioxygen + FMNH2 => sulfite + H2O + formaldehyde + FMN + 2 H+ in the cytosol. Alkanesulfonate monooxygenase, encoded by c1078.

D-arabinose degradation III
- D-arabinofuranose <=> D-Arabinose in the cytosol. RXN-14807, no gene assigned.

lincomycin A biosynthesis
- keto-D-fructose 6-phosphate <=> β-D-fructofuranose 6-phosphate in the cytosol. RXN-14812, no gene assigned.

(5R)-carbapenem carboxylate biosynthesis
- an electron-transfer quinone + L-proline => an electron-transfer quinol + H+ + (S)-1-pyrroline-5-carboxylate in the cytosol. RXN-14903, encoded by c1151.

L-methionine degradation II
- (2Z)-2-aminobut-2-enoate => 2-iminobutanoate in the cytosol. RXN-15121, no gene assigned.
- 2-iminobutanoate + H2O + H+ => 2-oxobutanoate + ammonium in the cytosol. RXN-15123, no gene assigned.

glutathione-mediated detoxification I
- 2-aminoprop-2-enoate => 2-iminopropanoate in the cytosol. RXN-15124, no gene assigned.
- 2-iminopropanoate + H2O => pyruvate + ammonium in the cytosol. RXN-15127, no gene assigned.

felinine and 3-methyl-3-sulfanylbutan-1-ol biosynthesis
- 2-aminoprop-2-enoate => 2-iminopropanoate in the cytosol. RXN-15124, no gene assigned.
- 2-iminopropanoate + H2O => pyruvate + ammonium in the cytosol. RXN-15127, no gene assigned.

sterol:steryl ester interconversion (yeast)
- lanosteryl oleate + H2O => H+ + lanosterol + oleate in the cytosol. lanosterol esterase, encoded by c0300 and c2514.
- ergosteryl oleate + H2O => ergosterol + oleate + H+ in the cytosol. ergosterol esterase, encoded by c0300 and c2514.

2-chloroacrylate degradation I
- H2O + (S)-2-chloropropanoate => chloride + H+ + (R)-lactate in the cytosol. 2-chloroacrylate reductase, encoded by c5454.

cyclic electron flow
- a reduced plastocyanin [cytosol] + an oxidized ferredoxin [iron-sulfur] cluster [extracellular] + hν [cytosol] => an oxidized plastocyanin [cytosol] + a reduced ferredoxin [iron-sulfur] cluster [extracellular]. RXN-15479, encoded by c2067.

Rapoport-Luebering glycolytic shunt
- a [protein]-L-histidine + 2,3-diphospho-D-glycerate <=> a [protein]-Nπ-phospho-L-histidine + 3-phospho-D-glycerate in the cytosol. Probable phosphoglycerate mutase 2, encoded by (c0831) or (c5482) or (c4438).

1,2-propanediol biosynthesis from lactate (engineered)
- acetyl-CoA + (R)-lactate <=> acetate + (R)-lactoyl-CoA in the cytosol. Putative propionate CoA-transferase, encoded by (c2089) or (c5024).
- acetyl-CoA + (S)-lactate <=> acetate + (S)-lactoyl-CoA in the cytosol. Putative propionate CoA-transferase, encoded by (c2089) or (c5024).

glycerol-3-phosphate to hydrogen peroxide electron transport
- a menaquinone + sn-glycerol 3-phosphate => a menaquinol + glycerone phosphate in the cytosol. Aerobic glycerol-3-phosphate dehydrogenase, encoded by (c2784) or (c2782) or (c2783) or (c4203).

nitrate reduction IX (dissimilatory)
- a menaquinone + sn-glycerol 3-phosphate => a menaquinol + glycerone phosphate in the cytosol. Aerobic glycerol-3-phosphate dehydrogenase, encoded by (c2784) or (c2782) or (c2783) or (c4203).
- nitrate [cytosol] + 2 H+ [cytosol] + a menaquinol [cytosol] => a menaquinone [cytosol] + nitrite [cytosol] + H2O [cytosol] + 2 H+ [extracellular]. Respiratory nitrate reductase 2, encoded by (c1898) or (c1897) or (c1899) or (c2745) or (c1688) or (c1685) or (c1687) or (c1686) or (c1900) or (c2744) or (c2746) or (c2743) or (c2741) or (c2739).

nitrate reduction I (denitrification)
- nitrite + a reduced cytochrome c551 + 2 H+ <=> H2O + nitric oxide + an oxidized cytochrome c551 in the extracellular. RXN-15838, encoded by c3757.

D-arginine degradation
- D-arginine + an oxidized unknown electron carrier => iminoarginine + a reduced unknown two electron carrier in the cytosol. D-amino acid dehydrogenase small subunit, encoded by c1638.
- iminoarginine + H2O => 5-guanidino-2-oxopentanoate + ammonium in the cytosol. RXN-15850, no gene assigned.

starch degradation I
- a linear malto-oligosaccharide + H2O => β-maltose in the cytosol. Hypothetical protein, encoded by c1655.
- maltose + H2O => 2 D-glucopyranose in the cytosol. Maltodextrin glucosidase, encoded by (c4489 and c4497) or (c0513).

ursodeoxycholate biosynthesis (bacteria)
- chenodeoxycholate + NAD+ => 7-oxolithocholate + NADH + H+ in the cytosol. chenodeoxycholate dehydrogenase, encoded by c2011.

5-hexynoate biosynthesis
- hexanoate + a soluble [acyl-carrier protein] + ATP => a hexanoyl-[acp] + AMP + diphosphate in the cytosol. RXN-16468, encoded by c3431.

protein N-glycosylation (Haloferax volcanii)
- ω-saturated C55 dolichol phosphate + GDP-α-D-mannose => β-D-mannosyl-(C55 ω-saturated dolichyl phosphate) + GDP in the cytosol. RXN-16602, encoded by c2799.

L-cysteine biosynthesis II (tRNA-dependent)
- H2O + an L-cysteinyl-[tRNACys] => L-cysteine + a tRNACys + H+ in the cytosol. Peptidyl-tRNA hydrolase, encoded by (c1662) or (c1669) or (c0382) or (c0230).

zwittermicin A biosynthesis
- a holo-[L-seryl-carrier protein] + L-serine + ATP => an L-seryl-[L-seryl-carrier protein] + AMP + diphosphate in the cytosol. RXN-16906, encoded by c0673.

phylloquinol biosynthesis
- demethylphylloquinone + NADPH + H+ => demethylphylloquinol + NADP+ in the cytosol. DT-diaphorase, encoded by c0984.

triclosan resistance
- a trans-2-enoyl-[acyl-carrier protein] + NADH + H+ => a 2,3,4-saturated fatty acyl-[acp] + NAD+ in the cytosol. Enoyl-[acyl-carrier-protein] reductase (NADH), encoded by c1759.

echinomycin and triostin A biosynthesis
- quinoxaline-2-carboxyl adenylate + an aryl-carrier protein => a quinoxaline-2-carboxyl-[aryl-carrier protein] + AMP + H+ in the cytosol. Acyl carrier protein, encoded by (c3714) or (c1364) or (c1200) or (c1199).

justicidin B biosynthesis
- 2 coniferyl alcohol + hydrogen peroxide => 2 coniferyl alcohol radical + 2 H2O in the cytosol. RXN-17352, encoded by (c3008) or (c4900).

matairesinol biosynthesis
- 2 coniferyl alcohol + hydrogen peroxide => 2 coniferyl alcohol radical + 2 H2O in the cytosol. RXN-17352, encoded by (c3008) or (c4900).

sesamin biosynthesis
- 2 coniferyl alcohol + hydrogen peroxide => 2 coniferyl alcohol radical + 2 H2O in the cytosol. RXN-17352, encoded by (c3008) or (c4900).

heme b biosynthesis IV (Gram-positive bacteria)
- uroporphyrinogen-III + 4 H+ => coproporphyrinogen III + 4 CO2 in the cytosol. Uroporphyrinogen decarboxylase, encoded by c4954.
- coproporphyrinogen III + 3 dioxygen => 3 hydrogen peroxide + coproporphyrin III in the cytosol. RXN-17517, encoded by c4721.

cholesterol degradation to androstenedione III (anaerobic)
- (25S)-3-oxocholest-4-en-26-oyl-CoA <=> (25R)-3-oxocholest-4-en-26-oyl-CoA in the cytosol. RXN-17645, encoded by c2907.

cholesterol degradation to androstenedione II (cholesterol dehydrogenase)
- (25S)-3-oxocholest-4-en-26-oyl-CoA <=> (25R)-3-oxocholest-4-en-26-oyl-CoA in the cytosol. RXN-17645, encoded by c2907.

dissimilatory sulfate reduction I (to hydrogen sufide))
- a [DsrC]-trisulfide + 3 H2O + NAD+ <=> sulfite + a [DsrC protein]-dithiol + NADH + 3 H+ in the cytosol. RXN-17803, encoded by (c1107) or (c3733) or (c3322) or (c3323).
- H+ + ATP + sulfate <=> adenosine 5'-phosphosulfate + diphosphate in the cytosol. Sulfate adenylyltransferase, encoded by (c3319) or (c3318).

superpathway of thiosulfate metabolism (Desulfovibrio sulfodismutans)
- a [DsrC]-trisulfide + 3 H2O + NAD+ <=> sulfite + a [DsrC protein]-dithiol + NADH + 3 H+ in the cytosol. RXN-17803, encoded by (c1107) or (c3733) or (c3322) or (c3323).

superpathway of tetrathionate reduction (Salmonella typhimurium)
- a [DsrC]-trisulfide + 3 H2O + NAD+ <=> sulfite + a [DsrC protein]-dithiol + NADH + 3 H+ in the cytosol. RXN-17803, encoded by (c1107) or (c3733) or (c3322) or (c3323).

sulfur oxidation IV (intracellular sulfur)
- a [DsrC]-trisulfide + 3 H2O + NAD+ <=> sulfite + a [DsrC protein]-dithiol + NADH + 3 H+ in the cytosol. RXN-17803, encoded by (c1107) or (c3733) or (c3322) or (c3323).

protein S-nitrosylation and denitrosylation
- S-nitrosoglutathione + NADH + H+ => S-(hydroxysulfenamide)glutathione + NAD+ in the cytosol. RXN-17884, encoded by c0465.

type IV lipoteichoic acid biosynthesis (S. pneumoniae)
- ATP + D-alanine + a holo [D-alanyl carrier protein] => a D-alanyl-[D-alanyl carrier protein] + AMP + diphosphate in the cytosol. RXN-18014, encoded by (c2455) or (c2466).

lupulone and humulone biosynthesis
- ATP + 3-methylbutanoate + coenzyme A => diphosphate + 3-methylbutanoyl-CoA + AMP in the cytosol. Acetyl-coenzyme A synthetase, encoded by c5064.

colupulone and cohumulone biosynthesis
- ATP + isobutanoate + coenzyme A => AMP + diphosphate + isobutanoyl-CoA in the cytosol. Acetyl-coenzyme A synthetase, encoded by c5064.

adlupulone and adhumulone biosynthesis
- coenzyme A + ATP + 2-methylbutanoate => (2S)-2-methylbutanoyl-CoA + diphosphate + AMP in the cytosol. Acetyl-coenzyme A synthetase, encoded by c5064.

firefly bioluminescence
- D-firefly luciferyl-CoA + H2O => D-firefly luciferin + coenzyme A + H+ in the cytosol. RXN-18840, encoded by (c0571) or (c1719) or (c0815).

sulfide oxidation IV (metazoa)
- S-sulfanylglutathione + sulfite + H+ => glutathione + thiosulfate in the cytosol. Putative thiosulfate sulfurtransferase ynjE precursor, encoded by (c1321) or (c4202) or (c4436) or (c1779) or (c2158).

petrobactin biosynthesis
- an apo-[aryl-carrier protein] + coenzyme A => adenosine 3',5'-bisphosphate + a holo-[aryl-carrier protein] + H+ in the cytosol. Holo-[acyl-carrier protein] synthase, encoded by (c4268) or (c3087).

vitamin K-epoxide cycle
- H+ + NAD(P)H + phylloquinone => NAD(P)+ + phylloquinol in the cytosol. RXN-19671, encoded by c3768.

periplasmic disulfide bond formation
- an electron-transfer quinone + a [reduced DsbB protein] => an [oxidized DsbB protein] + an electron-transfer quinol in the cytosol. RXN-20056, encoded by c1633.

cyanuric acid degradation I
- urea-1-carboxylate + H2O => 2 carbamate + H+ in the cytosol. RXN-20065, encoded by (c0790) or (c0791).
- carbamate + 2 H+ => CO2 + ammonium in the cytosol. cyanase, no gene assigned.

cyanuric acid degradation II
- urea-1-carboxylate + H2O => 2 carbamate + H+ in the cytosol. RXN-20065, encoded by (c0790) or (c0791).
- carbamate + 2 H+ => CO2 + ammonium in the cytosol. cyanase, no gene assigned.

sphingolipid biosynthesis (yeast)
- stearoyl-CoA + L-serine + H+ => 3-dehydroicosasphinganine + CO2 + coenzyme A in the cytosol. RXN-20396, encoded by c3715.
- palmitoyl-CoA + H+ + L-serine => 3-dehydrosphinganine + coenzyme A + CO2 in the cytosol. Palmitoyl-CoA:L-serine C-palmitoyltransferase (decarboxylating), encoded by c3715.

ophthalmate biosynthesis
- L-glutamate + (S)-2-aminobutanoate + ATP => γ-L-glutamyl-(S)-2-aminobutanoate + ADP + phosphate + H+ in the cytosol. Glutamate--cysteine ligase, encoded by (c3245) or (c0667).
- glycine + γ-L-glutamyl-(S)-2-aminobutanoate + ATP => ophthalmate + ADP + phosphate + H+ in the cytosol. Glutathione synthetase, encoded by c3533.

cellulose degradation II (fungi)
- cellulose + H2O => 2 a cellodextrin in the cytosol. Endoglucanase precursor, encoded by (c4343) or (c4342) or (c2923).

NADPH repair (eukaryotes)
- NADPH + H2O => (R)-NADPHX in the cytosol. RXN-20456, no gene assigned.
- NADPH + H2O => (S)-NADPHX in the cytosol. RXN-20457, no gene assigned.

NADPH repair (prokaryotes)
- NADPH + H2O => (R)-NADPHX in the cytosol. RXN-20456, no gene assigned.
- NADPH + H2O => (S)-NADPHX in the cytosol. RXN-20457, no gene assigned.

bryostatin biosynthesis
- malonyl-CoA + a holo [BryU acyl-carrier protein] => coenzyme A + a malonyl-[BryU acyl-carrier protein] in the cytosol. Malonyl CoA-acyl carrier protein transacylase, encoded by (c1361) or (c2463).
- malonyl-CoA + a holo [BryP acyl-carrier protein] => coenzyme A + a malonyl-[BryP acyl-carrier protein] in the cytosol. Malonyl CoA-acyl carrier protein transacylase, encoded by (c1361) or (c2463).

shikimate degradation II
- shikimate + NAD+ => 3-dehydroshikimate + NADH + H+ in the cytosol. RXN-20484, encoded by c2087.

anandamide biosynthesis I
- sn-glycero-3-phospho-N-(arachidonoyl)ethanolamine + H2O => anandamide + sn-glycerol 3-phosphate + H+ in the cytosol. Glycerophosphoryl diester phosphodiesterase, periplasmic precursor, encoded by (c2780) or (c4238).
- an N-arachidonoyl-phosphatidylethanolamine + H2O => an N-arachidonoyl-2-acyl-1-lysophosphatidylethanolamine + a fatty acid + H+ in the cytosol. Phospholipase A1 precursor, encoded by c4742.

D-gulosides conversion to D-glucosides
- a D-guloside + NAD+ => a 3-dehydro-D-guloside + NADH + H+ in the cytosol. RXN-20680, encoded by (c5437) or (c4505 and c4009) or (c1970) or (c1785) or (c3067) or (c2181) or (c0447).

chlorpyrifos degradation
- chlorpyrifos + H2O => 3,5,6-trichloropyridine-2-ol + diethylthiophosphate + H+ in the cytosol. Putative phosphotriesterase-related protein, encoded by (c4149) or (c2495).

fructosyllysine and glucosyllysine metabolism
- keto-D-fructose + L-lysine => N6-(D-glucosyl)-L-lysine + H2O in the cytosol. RXN-20900, no gene assigned.

arsenite methylation (bacterial)
- arsenous acid + 3 glutathione => arsenic triglutathione + 3 H2O in the cytosol. RXN-21019, no gene assigned.

arsenic detoxification (mammals)
- arsenous acid + 3 glutathione => arsenic triglutathione + 3 H2O in the cytosol. RXN-21019, no gene assigned.

pectin degradation I
- a methyl-esterified homogalacturonan + H2O => a homogalacturonan + methanol + H+ in the cytosol. RXN-2102, encoded by c0849.

succinate to chytochrome c oxidase via cytochrome c6
- dioxygen [cytosol] + 4 a reduced cytochrome c6 [cytosol] + 8 H+ [cytosol] => 4 H+ [extracellular] + 4 an oxidized cytochrome c6 [cytosol] + 2 H2O [cytosol]. RXN-21237, encoded by (c1733) or (c5414).
- succinate [extracellular] + a plastoquinone [cytosol] => fumarate [extracellular] + a plastoquinol [cytosol]. Succinate dehydrogenase flavoprotein subunit, encoded by (c5242) or (c0802) or (c5241) or (c0801) or (c0800) or (c0131) or (c0798) or (c5239) or (c5240).

succinoglycan biosynthesis
- β-D-Glc-(1→3)-6-O-succinoyl-β-D-Glc-(1→3)-β-D-Glc-(1→6)-β-D-Glc-(1→6)-β-D-Glc-(1→4)-6-O-acetyl-β-D-Glc-(1→4)-β-D-Glc-(1→3)-α-D-Gal-PP-Und + phosphoenolpyruvate => 4,6-pyruvoyl-β-D-Glc-(1→3)-6-O-succinoyl-β-D-Glc-(1→3)-β-D-Glc-(1→6)-β-D-Glc-(1→6)-β-D-Glc-(1→4)-6-O-acetyl-β-D-Glc-(1→4)-β-D-Glc-(1→3)-α-D-Gal-PP-Und + phosphate in the cytosol. RXN-21331, encoded by c2570.

9-decynoate biosynthesis
- decanoate + a soluble [acyl-carrier protein] + ATP => a decanoyl-[acyl-carrier protein] + AMP + diphosphate in the cytosol. acyl-[acyl-carrier-protein] synthetase  (n-C10:0), encoded by c3431.

L-ascorbate degradation V
- dehydroascorbate + H2O => 2,3-didehydro-L-gulonate in the cytosol. L-Dehydroascorbate lactonohydrolase, no gene assigned.

cytidylyl molybdenum cofactor sulfurylation
- L-cysteine + a [cytidylyl molybdenum cofactor chaperone]-cytidylyl molybdenum cofactor + a reduced unknown two electron carrier => L-alanine + a [cytidylyl molybdenum cofactor chaperone]-cytidylyl molybdenum cofactor (sulfo-dioxo) + H2O + an oxidized unknown electron carrier in the cytosol. Cysteine desulfurase, encoded by (c2075) or (c3056) or (c3381).

bis(guanylyl molybdopterin) cofactor sulfurylation
- an [L-cysteine desulfurase]-S-sulfanyl-L-cysteine + a [bis(guanylyl molybdopterin) cofactor chaperone]-L-cysteine => a [bis(guanylyl molybdopterin) cofactor chaperone]-S-sulfanyl-L-cysteine + an [L-cysteine desulfurase]-L-cysteine in the cytosol. Cysteine desulfurase, encoded by (c2075) or (c3056) or (c3381).
- L-cysteine + an [L-cysteine desulfurase]-L-cysteine => L-alanine + an [L-cysteine desulfurase]-S-sulfanyl-L-cysteine in the cytosol. Cysteine desulfurase, encoded by (c2075) or (c3056) or (c3381).

cyanophycin metabolism
- H2O + N-β-aspartyl-L-arginine => L-aspartate + L-arginine in the cytosol. RXN-21711, encoded by c5408.

acrylate degradation II
- coenzyme A + acrylate + ATP => acryloyl-CoA + AMP + diphosphate in the cytosol. Propionate--CoA ligase, encoded by c0454.

Kdo transfer to lipid IVA (P. gingivalis)
- CMP-3-deoxy-β-D-manno-octulosonate + lipid IVA (P. gingivalis) => α-Kdo-(2→6)-lipid IVA (P. gingivalis) + CMP + H+ in the cytosol. 3-deoxy-D-manno-octulosonic-acid transferase, encoded by c4457.

xanthommatin biosynthesis
- 2 3-hydroxy-L-kynurenine + 3 hydrogen peroxide => uncyclized xanthommatin + 6 H2O in the cytosol. RXN-22274, encoded by (c3008) or (c4900).

acetoin degradation
- acetoin + an [acetoin dehydrogenase E2 protein] N6-lipoyl-L-lysine => an [acetoin dehydrogenase E2 protein] N6-S-acetyldihydrolipoyl-L-lysine + acetaldehyde in the cytosol. RXN-22435, encoded by c0142.

phenylacetate degradation I (aerobic)
- (3S)-hydroxyadipyl-CoA <=> trans-2,3-dehydroadipyl-coA + H2O in the cytosol. RXN-2425, encoded by (c5301) or (c5023) or (c4793) or (c2886).
- (3S)-hydroxyadipyl-CoA + NAD+ <=> H+ + 3-oxoadipyl-CoA + NADH in the cytosol. (S)-3-hydroxyacyl-CoA:NAD+ oxidoreductase, encoded by (c2467) or (c2886) or (c4793).

benzoyl-CoA degradation I (aerobic)
- (3S)-hydroxyadipyl-CoA <=> trans-2,3-dehydroadipyl-coA + H2O in the cytosol. RXN-2425, encoded by (c5301) or (c5023) or (c4793) or (c2886).
- (3S)-hydroxyadipyl-CoA + NAD+ <=> H+ + 3-oxoadipyl-CoA + NADH in the cytosol. (S)-3-hydroxyacyl-CoA:NAD+ oxidoreductase, encoded by (c2467) or (c2886) or (c4793).

gallate degradation II
- 2-hydroxy-4-oxobutane-1,2,4-tricarboxylate <=> pyruvate + oxaloacetate in the cytosol. 4-Hydroxy-4-carboxymethyl-2-oxoglutarate pyruvate-lyase, encoded by c3870.

gallate degradation I
- 2-hydroxy-4-oxobutane-1,2,4-tricarboxylate <=> pyruvate + oxaloacetate in the cytosol. 4-Hydroxy-4-carboxymethyl-2-oxoglutarate pyruvate-lyase, encoded by c3870.

24-epi-campesterol, fucosterol, and clionasterol biosynthesis (diatoms)
- S-adenosyl-L-methionine + cycloartenol => S-adenosyl-L-homocysteine + H+ + 24-methylenecycloartanol in the cytosol. rxn07312, encoded by c2284.

phytosterol biosynthesis (plants)
- S-adenosyl-L-methionine + cycloartenol => S-adenosyl-L-homocysteine + H+ + 24-methylenecycloartanol in the cytosol. rxn07312, encoded by c2284.

trehalose biosynthesis V
- a glycogen + H2O => a maltodextrin in the cytosol. RXN-4301, encoded by c4218.

acetaldehyde biosynthesis II
- pyruvate + H+ => CO2 + acetaldehyde in the cytosol. Pyruvate carboxy-lyase, encoded by c1004.

long chain fatty acid ester synthesis (engineered)
- pyruvate + H+ => CO2 + acetaldehyde in the cytosol. Pyruvate carboxy-lyase, encoded by c1004.
- coenzyme A + ATP + a long-chain fatty acid => a long-chain fatty acyl-CoA + diphosphate + AMP in the cytosol. Long-chain-fatty-acid--CoA ligase, encoded by (c2209) or (c3109).

pyruvate fermentation to acetate VIII
- pyruvate + H+ => CO2 + acetaldehyde in the cytosol. Pyruvate carboxy-lyase, encoded by c1004.
- acetaldehyde + NADP+ + H2O => acetate + NADPH + 2 H+ in the cytosol. Aldehyde dehydrogenase B, encoded by c4408.

beta-alanine biosynthesis I
- 3-aminopropanal + NAD(P)+ + H2O => NAD(P)H + 2 H+ + β-alanine in the cytosol. Putative betaine aldehyde dehydrogenase, encoded by (c1869) or (c0432).

beta-alanine biosynthesis IV
- 3-aminopropanal + NAD(P)+ + H2O => NAD(P)H + 2 H+ + β-alanine in the cytosol. Putative betaine aldehyde dehydrogenase, encoded by (c1869) or (c0432).

sterculate biosynthesis
- a [phospholipid]-oleate + S-adenosyl-L-methionine => a [phospholipid]-dihydrosterculate + S-adenosyl-L-homocysteine + H+ in the cytosol. Cyclopropane-fatty-acyl-phospholipid synthase, encoded by c2055.

L-histidine degradation V
- 3-(imidazol-5-yl)lactate + NAD+ <=> 3-(imidazol-5-yl)pyruvate + NADH + H+ in the cytosol. L-lactate dehydrogenase, encoded by (c4427) or (c0885).

trehalose biosynthesis II
- ADP-α-D-glucose + D-glucopyranose 6-phosphate => ADP + H+ + α,α-trehalose 6-phosphate in the cytosol. RXN-761, encoded by c2310.
- α,α-trehalose 6-phosphate + H2O => phosphate + α,α-trehalose in the cytosol. Trehalose-phosphatase, encoded by c2311.

glycogen biosynthesis II (from UDP-D-Glucose)
- a glucosylated glycogenin => a glycogen in the cytosol. 1,4-alpha-glucan branching enzyme, encoded by c4219.

phenylethanol biosynthesis
- 2-phenylethanol + NAD+ <=> H+ + phenylacetaldehyde + NADH in the cytosol. Phenylethylalcohol:NAD+ oxidoreductase, encoded by (c1911) or (c0465) or (c4410).

2-oxoisovalerate decarboxylation to isobutanoyl-CoA
- an [apo BCAA dehydrogenase E2 protein] N6-dihydrolipoyl-L-lysine + NAD+ <=> NADH + a [BCAA dehydrogenase E2 protein] N6-lipoyl-L-lysine + H+ in the cytosol. Dihydrolipoamide dehydrogenase, encoded by (c0145) or (c0140).

alkane biosynthesis II
- coenzyme A + ATP + a long-chain fatty acid => a long-chain fatty acyl-CoA + diphosphate + AMP in the cytosol. Long-chain-fatty-acid--CoA ligase, encoded by (c2209) or (c3109).

wax esters biosynthesis II
- coenzyme A + ATP + a long-chain fatty acid => a long-chain fatty acyl-CoA + diphosphate + AMP in the cytosol. Long-chain-fatty-acid--CoA ligase, encoded by (c2209) or (c3109).

long-chain fatty acid activation
- coenzyme A + ATP + a long-chain fatty acid => a long-chain fatty acyl-CoA + diphosphate + AMP in the cytosol. Long-chain-fatty-acid--CoA ligase, encoded by (c2209) or (c3109).

oleate beta-oxidation (isomerase-dependent, yeast)
- (3Z)-dodec-3-enoyl-CoA <=> (2E)-dodec-2-enoyl-CoA in the cytosol. 3-cis-Dodecenoyl-CoA delta3-cis-delta2-trans-isomerase, encoded by (c2886) or (c4793).

galactosylcyclitol biosynthesis
- D-ononitol + galactinol => myo-inositol + D-galactosylononitol in the cytosol. RXN-8281, encoded by c2569.

bis(tungstenpterin) cofactor biosynthesis
- H+ + molybdopterin + ATP => molybdopterin adenine dinucleotide + diphosphate in the cytosol. ATP:molybdopterin adenylyltransferase, encoded by c0013.

petroselinate biosynthesis
- a (4Z)-hexadec-4-enoyl-[acp] + a malonyl-[acp] + H+ => a (6Z)-3-oxooctadec-6-enoyl-[acp] + a soluble [acyl-carrier protein] + CO2 in the cytosol. RXN-8391, encoded by c1365.

aromatic biogenic amine degradation (bacteria)
- (4-hydroxyphenyl)acetate + dioxygen + FADH2 => H+ + (3,4-dihydroxyphenyl)acetate + H2O + FAD in the cytosol. 4 HPA 3-hydroxylase, encoded by c1144.

betanidin degradation
- hydrogen peroxide + betanidin => betanidin quinone + 2 H2O in the cytosol. RXN-8635, encoded by (c3008) or (c4900).

lipoate salvage I
- H+ + (R)-lipoate + ATP => [(R)-lipoyl]adenylate + diphosphate in the cytosol. Lipoate-protein ligase A, encoded by c5471.
- [(R)-lipoyl]adenylate + a [lipoyl-carrier protein]-L-lysine => a [lipoyl-carrier protein]-N6-[(R)-lipoyl]-L-lysine + AMP + 2 H+ in the cytosol. Lipoate-protein ligase A, encoded by c5471.

methyl parathion degradation
- methyl parathion + H2O => 4-nitrophenol + dimethylthiophosphate + 2 H+ in the cytosol. Putative phosphotriesterase-related protein, encoded by (c4149) or (c2495).

paraoxon degradation
- paraoxon + H2O => diethylphosphate + 4-nitrophenol + 2 H+ in the cytosol. Putative phosphotriesterase-related protein, encoded by (c4149) or (c2495).

diethylphosphate degradation
- ethylphosphate + H2O => phosphate + ethanol in the cytosol. Alkaline phosphatase precursor, encoded by (c3320) or (c0490).

L-arabinose degradation II
- L-arabinitol + NADP+ <=> L-Arabinose + NADPH + H+ in the cytosol. L-Arabitol:NADP+ 1-oxidoreductase, encoded by c0244.